Path2Models BMID000000141199: Reactions with no subsystem (part 3 of 4)
Organism: Desulfurivibrio alkaliphilus (strain DSM 19089 / UNIQEM U267 / AHT2)
536 reactions and 366 genes.

- H(+) + CO(2) + reduced ferredoxin ⇌ oxidized ferredoxin + H2O + carbon monoxide in the intracellular. MNXR57132_i (EC 1.2.7.4), no gene assigned.
- 2 H2O + 2 ATP + 2 L-glutamine zwitterion + cobyrinate ⇌ 3 H(+) + 2 ADP + 2 L-glutamate + 2 phosphate + cob(II)yrinic acid a,c diamide(4-) in the intracellular. MNXR63614_i (EC 6.3.5.11), encoded by MetaCyc_GHTX_245_MONOMER or MetaCyc_GHTX_1005_MONOMER or MetaCyc_GHTX_1206_MONOMER or MetaCyc_GHTX_1621_MONOMER or MetaCyc_GHTX_1711_MONOMER or MetaCyc_GHTX_1764_MONOMER or MetaCyc_GHTX_2054_MONOMER or MetaCyc_GHTX_2471_MONOMER.
- 3 H(+) + flavin mononucleotide + 2 cob(I)yrinate a,c-diamide ⇌ FMNH2 + 2 cob(II)yrinic acid a,c diamide(4-) in the intracellular. MNXR62101_i (EC 1.16.8.1), no gene assigned.
- D-threo-isocitrate(3-) + NADP(+) ⇌ CO(2) + 2-oxoglutarate + NADPH in the intracellular. MNXR3069_i (EC 1.1.1.42), encoded by MetaCyc_GHTX_1264_MONOMER.
- H(+) + a 2(R)-hydroperoxy fatty acid ⇌ CO(2) + H2O + fatty aldehyde in the intracellular. MNXR63219_i, no gene assigned.
- H(+) + a dodecanoyl-[acp] + malonyl-CoA ⇌ CoA + CO(2) + a 3-oxo-myristoyl-[acp] in the intracellular. MNXR63796_i (EC 2.3.1.41), encoded by MetaCyc_GHTX_1140_MONOMER or MetaCyc_GHTX_1149_MONOMER or MetaCyc_GHTX_1161_MONOMER or MetaCyc_GHTX_1163_MONOMER or MetaCyc_GHTX_1316_MONOMER or MetaCyc_GHTX_1322_MONOMER.
- H(+) + pyruvate + a [pyruvate dehydrogenase E2 protein] N6-lipoyl-L-lysine ⇌ CO(2) + a [pyruvate dehydrogenase E2 protein] N6-S-acetyldihydrolipoyl-L-lysine in the intracellular. MNXR24112_i (EC 1.2.4.1), no gene assigned.
- Thiamine diphosphate + a [pyruvate dehydrogenase E2 protein] N6-S-acetyldihydrolipoyl-L-lysine ⇌ a [pyruvate dehydrogenase E2 protein] N6-lipoyl-L-lysine + 2-Hydroxyethyl-ThPP in the intracellular. MNXR62612_i, no gene assigned.
- pyruvate + 2-Hydroxyethyl-ThPP ⇌ H(+) + 2-acetyllactate + Thiamine diphosphate in the intracellular. 2-Acetolactate pyruvate-lyase (carboxylating) (EC 2.2.1.6), encoded by DaAHT2_0725 or DaAHT2_0726.
- H(+) + a palmitoyl-[acp] + malonyl-CoA ⇌ a 3-oxo-stearoyl-[acp] + CoA + CO(2) in the intracellular. MNXR63788_i (EC 2.3.1.41), encoded by MetaCyc_GHTX_1140_MONOMER or MetaCyc_GHTX_1149_MONOMER or MetaCyc_GHTX_1161_MONOMER or MetaCyc_GHTX_1163_MONOMER or MetaCyc_GHTX_1316_MONOMER or MetaCyc_GHTX_1322_MONOMER.
- a cis-delta17-C36:1-[acp] + a malonyl-[acp] ⇌ a cis-delta19-3-oxo-C38:1-[acp] + CO(2) + holo-[acyl-carrier protein] in the intracellular. MNXR64009_i (EC 2.3.1.41), encoded by MetaCyc_GHTX_1322_MONOMER.
- H2O + a palmitoyl-[acp] ⇌ H(+) + palmitate + holo-[acyl-carrier protein] in the intracellular. MNXR37887_i (EC 3.1.2.14), no gene assigned.
- (KDO)2-(palmitoleoyl-myristoyl)-lipid A + holo-[acyl-carrier protein] ⇌ a myristoyl-[acp] + (KDO)2-(palmitoleoyl)-lipid IVA in the intracellular. MNXR37202_i (EC 2.3.1.-), no gene assigned.
- H(+) + NADH(2-) + a trans tetradec-2-enoyl-[acp] ⇌ a myristoyl-[acp] + NAD(+) in the intracellular. MNXR23953_i (EC 1.3.1.9), no gene assigned.
- H(+) + a myristoyl-[acp] + malonyl-CoA ⇌ CoA + CO(2) + a 3-oxo-palmitoyl-[acp] in the intracellular. MNXR63797_i (EC 2.3.1.41), encoded by MetaCyc_GHTX_1140_MONOMER or MetaCyc_GHTX_1149_MONOMER or MetaCyc_GHTX_1161_MONOMER or MetaCyc_GHTX_1163_MONOMER or MetaCyc_GHTX_1316_MONOMER or MetaCyc_GHTX_1322_MONOMER.
- CO(2) + a 3-oxo-palmitoyl-[acp] + holo-[acyl-carrier protein] ⇌ a myristoyl-[acp] + a malonyl-[acp] in the intracellular. MNXR37885_i (EC 2.3.1.41), no gene assigned.
- holo-[acyl-carrier protein] + Kdo2-lipid A(6-) ⇌ (KDO)2-(lauroyl)-lipid IVA + a myristoyl-[acp] in the intracellular. MNXR37201_i (EC 2.3.1.-), encoded by MetaCyc_GHTX_1151_MONOMER.
- a cis-delta11-3-oxo-C30:1-[acp] + CO(2) + holo-[acyl-carrier protein] ⇌ a cis-delta9-C28:1-[acp] + a malonyl-[acp] in the intracellular. MNXR64020_i (EC 2.3.1.41), encoded by MetaCyc_GHTX_1322_MONOMER.
- a cis-delta5-C24:1-[acp] + a malonyl-[acp] ⇌ a cis-delta7-3-oxo-C26:1-[acp] + CO(2) + holo-[acyl-carrier protein] in the intracellular. MNXR64045_i (EC 2.3.1.41), encoded by MetaCyc_GHTX_1322_MONOMER.
- a cis-delta11-C30:1-[acp] + a malonyl-[acp] ⇌ a cis-delta13-3-oxo-C32:1-[acp] + CO(2) + holo-[acyl-carrier protein] in the intracellular. MNXR64034_i (EC 2.3.1.41), encoded by MetaCyc_GHTX_1322_MONOMER.
- a cis-delta13-C32:1-[acp] + a malonyl-[acp] ⇌ a cis-delta15-3-oxo-C34:1-[acp] + CO(2) + holo-[acyl-carrier protein] in the intracellular. MNXR64047_i (EC 2.3.1.41), encoded by MetaCyc_GHTX_1322_MONOMER.
- a cis-docos-3-enoyl-[acp] + a malonyl-[acp] ⇌ a cis-delta5-3-oxo-C24:1-[acp] + CO(2) + holo-[acyl-carrier protein] in the intracellular. MNXR64038_i (EC 2.3.1.41), encoded by MetaCyc_GHTX_1322_MONOMER.
- H(+) + holo-[acyl-carrier protein] + malonyl-CoA ⇌ CoA + a malonyl-[acp] in the intracellular. MNXR62017_i (EC 2.3.1.39), encoded by MetaCyc_GHTX_1203_MONOMER.
- CO(2) + a 3-oxoacyl-[acp] + holo-[acyl-carrier protein] ⇌ a malonyl-[acp] + acyl-[acyl-carrier protein] in the intracellular. MNXR61508_i (EC 2.3.1.41), encoded by MetaCyc_GHTX_1140_MONOMER or MetaCyc_GHTX_1149_MONOMER or MetaCyc_GHTX_1161_MONOMER or MetaCyc_GHTX_1163_MONOMER or MetaCyc_GHTX_1316_MONOMER or MetaCyc_GHTX_1322_MONOMER.
- CO(2) + an acetoacetyl-[acp] + holo-[acyl-carrier protein] ⇌ acetyl-[acyl-carrier protein] + a malonyl-[acp] in the intracellular. MNXR47463_i (EC 2.3.1.41), encoded by MetaCyc_GHTX_1140_MONOMER or MetaCyc_GHTX_1149_MONOMER or MetaCyc_GHTX_1161_MONOMER or MetaCyc_GHTX_1163_MONOMER.
- a 3-oxo-cis-vaccenoyl-[acp] + CO(2) + holo-[acyl-carrier protein] ⇌ a palmitoleoyl-[acp] + a malonyl-[acp] in the intracellular. MNXR36778_i (EC 2.3.1.179), no gene assigned.
- a 3-oxo-petroslinoyl-[acp] + CO(2) + holo-[acyl-carrier protein] ⇌ a Δ4-hexadecenoyl-[acp] + a malonyl-[acp] in the intracellular. MNXR37790_i, no gene assigned.
- acyl-[acyl-carrier protein] + a reduced flavodoxin + dioxygen ⇌ a 7-hydroxy-long-chain acyl-[acp]: + an oxidized flavodoxin + H2O in the intracellular. RXN-13835, no gene assigned.
- H2O + dATP + an oxidized flavodoxin ⇌ ATP + a reduced flavodoxin in the intracellular. MNXR24365_i, no gene assigned.
- H2O + an oxidized flavodoxin + dUTP(3-) ⇌ UTP (3-) + a reduced flavodoxin in the intracellular. MNXR24364_i, no gene assigned.
- H2O + dCTP(3-) + an oxidized flavodoxin ⇌ a reduced flavodoxin + CTP(3-) in the intracellular. MNXR24363_i, no gene assigned.
- 7-oxoheptanoyl-[acyl-carrier-protein]: + an oxidized flavodoxin + H2O ⇌ a pimelyl-[acp] + a reduced flavodoxin + H(+) in the intracellular. RXN-13837, no gene assigned.
- acyl-[acyl-carrier protein] + 2 a reduced flavodoxin + 3 dioxygen ⇌ a pimelyl-[acp] + an n-alkanal + 2 an oxidized flavodoxin + 3 H2O + H(+) in the intracellular. RXN-13834, no gene assigned.
- a 7,8-dihydroxy-long-chain acyl-[acp]: + dioxygen + a reduced flavodoxin ⇌ 7-oxoheptanoyl-[acyl-carrier-protein]: + an n-alkanal + 2 H2O + an oxidized flavodoxin in the intracellular. RXN-13991, no gene assigned.
- a 7-hydroxy-long-chain acyl-[acp]: + a reduced flavodoxin + dioxygen ⇌ a 7,8-dihydroxy-long-chain acyl-[acp]: + an oxidized flavodoxin + H2O in the intracellular. RXN-13836, no gene assigned.
- H2O + dGTP(3-) + an oxidized flavodoxin ⇌ a reduced flavodoxin + GTP in the intracellular. MNXR24366_i, no gene assigned.
- H(+) + a 1,2-diacylglycerol-3-phosphate + CTP(3-) ⇌ diphosphate(3-) + a CDP-2,3,4-saturated-diacylglycerol in the intracellular. MNXR63932_i (EC 2.7.7.41), encoded by MetaCyc_GHTX_998_MONOMER.
- Dimethylallyl diphosphate + polynucleotide ⇌ diphosphate(3-) + a tRNA containing N6-dimethylallyladenosine in the intracellular. MNXR63935_i (EC 2.5.1.75), encoded by MetaCyc_GHTX_815_MONOMER.
- 4-hydroxybenzoate + all-trans-Heptaprenyl diphosphate ⇌ diphosphate(3-) + 3-heptaprenyl-4-hydroxybenzoate in the intracellular. MNXR63715_i (EC 2.5.1.39), encoded by MetaCyc_GHTX_587_MONOMER.
- H(+) + diphosphate(3-) + 3-decaprenyl-4-hydroxybenzoate ⇌ 4-hydroxybenzoate + all-trans-decaprenyl diphosphate in the intracellular. MNXR56197_i (EC 2.5.1.39), encoded by MetaCyc_GHTX_587_MONOMER.
- 4-hydroxybenzoate + a polyisoprenyl diphosphate ⇌ diphosphate(3-) + a 4-hydroxy-3-polyprenylbenzoate in the intracellular. MNXR21421_i (EC 2.5.1.39), encoded by MetaCyc_GHTX_587_MONOMER.
- ATP + messenger RNA ⇌ diphosphate(3-) + messenger RNA in the intracellular. MNXR62071_i (EC 2.7.7.19), encoded by MetaCyc_GHTX_1351_MONOMER or MetaCyc_GHTX_2120_MONOMER or MetaCyc_GHTX_1576_MONOMER.
- 2 H(+) + diphosphate(3-) + AMP + a [tRNAIle2]-2-lysidine34 ⇌ a [tRNAIle2]-cytidine34 + ATP + L-lysinium(1+) in the intracellular. MNXR63196_i (EC 6.3.4.19), encoded by MetaCyc_GHTX_375_MONOMER.
- diphosphate(3-) + RNA ⇌ RNA + ribonucleoside triphosphate in the intracellular. MNXR14612_i (EC 2.7.7.48, 2.7.7.6), encoded by MetaCyc_GHTX_1460_MONOMER or MetaCyc_GHTX_1494_MONOMER.
- RNA + ribonucleoside diphosphate ⇌ RNA + phosphate in the intracellular. MNXR17217_i (EC 2.7.7.56, 2.7.7.8), encoded by MetaCyc_GHTX_1915_MONOMER.
- H2O + ribonucleoside triphosphate ⇌ H(+) + diphosphate(3-) + a nucleoside monophosphate in the intracellular. MNXR36946_i (EC 3.6.1.19), encoded by MetaCyc_GHTX_1173_MONOMER.
- H2O + a RNA-DNA hybrid ⇌ DNA + a nucleoside monophosphate in the intracellular. MNXR61655_i (EC 3.1.26.4), encoded by MetaCyc_GHTX_2719_MONOMER or MetaCyc_GHTX_1194_MONOMER.
- a tRNA precursor with a 5' extension and a long 3' trailer ⇌ a tRNA precursor with a 5' extension + a nucleoside monophosphate in the intracellular. MNXR37944_i (EC 3.1.13.1), encoded by MetaCyc_GHTX_519_MONOMER or MetaCyc_GHTX_2660_MONOMER.
- ribonucleoside diphosphate + a tRNA precursor with a 5' extension ⇌ a tRNA precursor with a 5' extension and a short 3' extension + phosphate in the intracellular. MNXR37999_i (EC 2.7.7.56), no gene assigned.
- a tRNA precursor with a 5' extension and a long 3' trailer ⇌ a tRNA precursor with a 5' extension and a short 3' extension + a nucleoside monophosphate in the intracellular. MNXR37998_i (EC 3.1.13.1), encoded by MetaCyc_GHTX_519_MONOMER or MetaCyc_GHTX_2660_MONOMER.
- a tRNA precursor with a 5' extension and a short 3' extension ⇌ a single-stranded RNA + a tRNA precursor with a short 3' extension in the intracellular. MNXR19665_i (EC 3.1.26.5), encoded by MetaCyc_GHTX_2605_MONOMER.
- RNase III mRNA processing substrate ⇌ RNase III processing product mRNA + 2 a single-stranded RNA in the intracellular. MNXR19663_i (EC 3.1.26.3), encoded by MetaCyc_GHTX_977_MONOMER.
- a tRNA precursor with a 5' extension ⇌ a single-stranded RNA + an uncharged tRNA in the intracellular. MNXR24308_i (EC 3.1.26.5), encoded by MetaCyc_GHTX_2605_MONOMER.
- a tRNA precursor with a short 3' extension ⇌ an uncharged tRNA + a nucleoside monophosphate in the intracellular. MNXR38002_i (EC 3.1.13.5), no gene assigned.
- ribonucleoside diphosphate + an uncharged tRNA ⇌ a tRNA precursor with a short 3' extension + phosphate in the intracellular. MNXR38000_i (EC 2.7.7.56), no gene assigned.
- a nucleoside monophosphate ⇌ mutated tRNA in the intracellular. MNXR38004_i (EC 3.1.13.1), encoded by MetaCyc_GHTX_519_MONOMER or MetaCyc_GHTX_2660_MONOMER.
- a nucleoside monophosphate ⇌ RNase II degradation substrate mRNA in the intracellular. MNXR36848_i (EC 3.1.13.1), encoded by MetaCyc_GHTX_519_MONOMER or MetaCyc_GHTX_2660_MONOMER.
- H2O + a nucleoside monophosphate ⇌ ribonucleoside + phosphate in the intracellular. 5'-ribonucleotide phosphohydrolase (EC 3.1.3.31, 3.1.3.5), encoded by MetaCyc_GHTX_708_MONOMER or MetaCyc_GHTX_2500_MONOMER.
- H2O + single-stranded DNA ⇌ a single-stranded oligodeoxyribonucleotide + a nucleoside monophosphate in the intracellular. MNXR61637_i (EC 3.1.11.6), encoded by MetaCyc_GHTX_1056_MONOMER or MetaCyc_GHTX_736_MONOMER.
- a tRNA precursor with a 5' extension and a short 3' extension ⇌ a tRNA precursor with a 5' extension + a nucleoside monophosphate in the intracellular. MNXR38001_i (EC 3.1.13.5), no gene assigned.
- a polycistronic tRNA precursor ⇌ a tRNA precursor with a 5' extension and a short 3' extension + a polycistronic tRNA precursor in the intracellular. MNXR24313_i (EC 3.1.26.12), encoded by MetaCyc_GHTX_2296_MONOMER.
- a polycistronic tRNA precursor ⇌ a polycistronic tRNA precursor + a tRNA precursor with a 5' extension and a long 3' trailer in the intracellular. MNXR24306_i (EC 3.1.26.12), encoded by MetaCyc_GHTX_2296_MONOMER.
- DNA + 2,6-diamino-5-formamido-4-hydroxypyrimidine ⇌ a DNA containing ring-opened 7-methylguanine + H2O in the intracellular. MNXR36914_i (EC 3.2.2.23), encoded by MetaCyc_GHTX_1642_MONOMER.
- H2O + DNA ⇌ a 5'-phospho terminated DNA + a 3'-hydroxy terminated DNA in the intracellular. MNXR61647_i (EC 3.1.21.7), encoded by MetaCyc_GHTX_1632_MONOMER.
- ATP + DNA ⇌ ADP + a double stranded DNA with 5'-terminal phosphate + phosphate in the intracellular. MNXR36856_i (EC 3.1.21.3), encoded by MetaCyc_GHTX_1021_MONOMER or MetaCyc_GHTX_2070_MONOMER or MetaCyc_GHTX_2636_MONOMER.
- 2'-deoxyribonucleoside triphosphate + DNA ⇌ diphosphate(3-) + DNA in the intracellular. Deoxynucleoside triphosphate:DNA deoxynucleotidyltransferase (EC 2.7.7.31, 2.7.7.49, 2.7.7.7), encoded by MetaCyc_GHTX_1435_MONOMER or MetaCyc_GHTX_163_MONOMER or MetaCyc_GHTX_981_MONOMER or MetaCyc_GHTX_1277_MONOMER or MetaCyc_GHTX_1926_MONOMER or MetaCyc_GHTX_1988_MONOMER or MetaCyc_GHTX_2153_MONOMER or MetaCyc_GHTX_1036_MONOMER or MetaCyc_GHTX_2482_MONOMER.
- diphosphate(3-) + AMP + MONOMER0-4166 + phosphate ⇌ carbamoyl phosphate(2-) + EG10487-MONOMER + ATP in the intracellular. MNXR24304_i (EC 2.1.3.-), encoded by MetaCyc_GHTX_229_MONOMER.
- H(+) + diphosphate(3-) + GTP ⇌ H(+) + guanosine 3'-diphosphate 5'-triphosphate + H2O in the intracellular. MNXR63945_i (EC 3.1.7.2), encoded by MetaCyc_GHTX_256_MONOMER.
- a biotinylated [BCCP monomer] + diphosphate(3-) + AMP ⇌ a [biotin-carboxyl-carrier protein monomer] + ATP + biotin in the intracellular. MNXR20176_i (EC 6.3.4.15), encoded by MetaCyc_GHTX_474_MONOMER or MetaCyc_GHTX_2501_MONOMER.
- 2 diphosphate(3-) + c-di-GMP(2-) ⇌ 2 GTP in the intracellular. GTP:GTP guanylyltransferase (EC 2.7.7.65), encoded by MetaCyc_GHTX_65_MONOMER or MetaCyc_GHTX_226_MONOMER or MetaCyc_GHTX_233_MONOMER or MetaCyc_GHTX_420_MONOMER or MetaCyc_GHTX_763_MONOMER or MetaCyc_GHTX_784_MONOMER or MetaCyc_GHTX_805_MONOMER or MetaCyc_GHTX_952_MONOMER or MetaCyc_GHTX_1071_MONOMER or MetaCyc_GHTX_1634_MONOMER or MetaCyc_GHTX_1660_MONOMER or MetaCyc_GHTX_1909_MONOMER or MetaCyc_GHTX_2147_MONOMER.
- H(+) + ATP + coenzyme gamma-F420-2(4-) ⇌ H(+) + diphosphate(3-) + coenzyme F390 (adenosine) in the intracellular. MNXR55148_i, encoded by MetaCyc_GHTX_1158_MONOMER.
- H(+) + MoO2-molybdopterin cofactor + GTP ⇌ diphosphate(3-) + Mo(VI)-molybdopterin guanine dinucleotide in the intracellular. MNXR63860_i (EC 2.7.7.77), encoded by MetaCyc_GHTX_2012_MONOMER.
- 2 H2O + CTP(3-) ⇌ H(+) + 2 H(+) + CMP + 2 phosphate in the intracellular. MNXR9881_i (EC 3.6.1.5), no gene assigned.
- H(+) + 2 H(+) + UMP(2-) + 2 phosphate ⇌ UTP (3-) + 2 H2O in the intracellular. MNXR14429_i (EC 3.1.3.2, 3.6.1.29, 3.6.1.5), no gene assigned.
- H2O + a stearoyl-[acp] ⇌ H(+) + stearate + holo-[acyl-carrier protein] in the intracellular. MNXR63775_i (EC 3.1.2.14), no gene assigned.
- H(+) + a hexanoyl-[acp] + malonyl-CoA ⇌ CoA + CO(2) + a 3-oxo-octanoyl-[acp] in the intracellular. MNXR63793_i (EC 2.3.1.41), encoded by MetaCyc_GHTX_1140_MONOMER or MetaCyc_GHTX_1149_MONOMER or MetaCyc_GHTX_1161_MONOMER or MetaCyc_GHTX_1163_MONOMER or MetaCyc_GHTX_1316_MONOMER or MetaCyc_GHTX_1322_MONOMER.
- 2 H(+) + S-adenosyl-L-methionine + cobalt-precorrin-7 ⇌ CO(2) + S-adenosyl-L-homocysteine + cobalt-precorrin-8x in the intracellular. MNXR9219_i (EC 2.1.1.196), encoded by MetaCyc_GHTX_1624_MONOMER.
- cobalt-precorrin-8x ⇌ cobyrinate in the intracellular. MNXR37818_i, encoded by MetaCyc_GHTX_1622_MONOMER.
- S-adenosyl-L-homocysteine + a methylated ribosomal protein L11 ⇌ S-adenosyl-L-methionine + a non-methylated ribosomal protein L11 in the intracellular. MNXR24277_i, encoded by MetaCyc_GHTX_531_MONOMER.
- S-adenosyl-L-homocysteine + malonyl-CoA methyl ester ⇌ S-adenosyl-L-methionine + malonyl-CoA in the intracellular. MNXR62389_i (EC 2.1.1.197), no gene assigned.
- 2 H(+) + an epoxyqueuosine34 in tRNA + adenine + L-methionine zwitterion ⇌ a 7-aminomethyl-7-deazaguanosine34 in tRNA + S-adenosyl-L-methionine in the intracellular. MNXR24120_i (EC 2.4.99.17), encoded by MetaCyc_GHTX_263_MONOMER.
- 7-ammoniomethyl-7-deazaguanine + a guanine34 in tRNA ⇌ a 7-aminomethyl-7-deazaguanosine34 in tRNA + guanine in the intracellular. MNXR63854_i (EC 2.4.2.29), encoded by MetaCyc_GHTX_1955_MONOMER.
- H2O + guanosine ⇌ aldehydo-D-ribose + guanine in the intracellular. MNXR24172_i (EC 3.2.2.1), no gene assigned.
- beta-D-ribose ⇌ aldehydo-D-ribose in the intracellular. MNXR24255_i, no gene assigned.
- H2O + uridine ⇌ uracil + aldehydo-D-ribose in the intracellular. MNXR6175_i (EC 3.2.2.3), no gene assigned.
- H2O + cytidine ⇌ aldehydo-D-ribose + cytosine in the intracellular. MNXR5507_i (EC 3.2.2.-), no gene assigned.
- uracil + an AP(apurinic or apyrimidinic) site created by glycosylic bond cleavage ⇌ a DNA with uracil in the intracellular. MNXR24137_i (EC 3.2.2.27), encoded by MetaCyc_GHTX_760_MONOMER.
- H(+) + queuine + a guanine34 in tRNA ⇌ guanine + queuosine at position 34 of a tRNA in the intracellular. MNXR62085_i (EC 2.4.2.29), encoded by MetaCyc_GHTX_1955_MONOMER.
- an epoxyqueuosine34 in tRNA ⇌ queuosine at position 34 of a tRNA in the intracellular. MNXR49556_i, no gene assigned.
- H(+) + S-adenosyl-L-homocysteine + a protein L-β-isoaspartate α-methyl ester ⇌ S-adenosyl-L-methionine + a [protein]-L-β-isoaspartate in the intracellular. MNXR19361_i (EC 2.1.1.77), encoded by MetaCyc_GHTX_2338_MONOMER.
- S-adenosyl-L-homocysteine + a methylated methyl acceptor ⇌ S-adenosyl-L-methionine + a demethylated methyl acceptor in the intracellular. MNXR49698_i (EC 2.1.1.-), no gene assigned.
- 2 H(+) + S-adenosyl-L-homocysteine + dimethylarsinate ⇌ S-adenosyl-L-methionine + methylarsonous acid in the intracellular. S-adenosyl-L-methionine:methylarsonite As-methyltransferase (EC 2.1.1.137), encoded by MetaCyc_GHTX_697_MONOMER.
- 2 H(+) + S-adenosyl-L-homocysteine + methylarsonate(1-) ⇌ H(+) + S-adenosyl-L-methionine + arsenite(1-) in the intracellular. S-adenosyl-L-methionine:arsenite As-methyltransferase (EC 2.1.1.137), encoded by MetaCyc_GHTX_697_MONOMER.
- H(+) + 2 S-adenosyl-L-homocysteine + precorrin-2(7-) ⇌ 2 S-adenosyl-L-methionine + uroporphyrinogen III(8-) in the intracellular. MNXR5286_i (EC 2.1.1.107), encoded by MetaCyc_GHTX_885_MONOMER or MetaCyc_GHTX_2456_MONOMER.
- H(+) + S-adenosyl-L-homocysteine + N1-methylguanine9 in tRNA ⇌ guanine9 in tRNA + S-adenosyl-L-methionine in the intracellular. MNXR57541_i (EC 2.1.1.221), encoded by MetaCyc_GHTX_1197_MONOMER.
- H(+) + S-adenosyl-L-homocysteine + N1-methylguanine37 in tRNA ⇌ guanine37 in tRNA + S-adenosyl-L-methionine in the intracellular. MNXR57540_i (EC 2.1.1.228), encoded by MetaCyc_GHTX_1197_MONOMER.
- H(+) + S-adenosyl-L-homocysteine + cobalt-precorrin-3 ⇌ S-adenosyl-L-methionine + cobalt-precorrin-2 in the intracellular. MNXR37815_i (EC 2.1.1.151), encoded by MetaCyc_GHTX_1625_MONOMER.
- H(+) + S-adenosyl-L-homocysteine + a tRNA containing 5-methyluridine54 ⇌ S-adenosyl-L-methionine + a tRNA uridine54 in the intracellular. MNXR64212_i (EC 2.1.1.35), encoded by MetaCyc_GHTX_546_MONOMER.
- H(+) + a tRNA containing 5-methyluridine54 + (6S)-5,6,7,8-tetrahydrofolate + FAD ⇌ (6R)-5,10-methylenetetrahydrofolate + FADH2 + a tRNA uridine54 in the intracellular. MNXR61490_i (EC 2.1.1.74), encoded by MetaCyc_GHTX_437_MONOMER.
- H(+) + S-adenosyl-L-homocysteine + acetate + precorrin-6A ⇌ precorrin-5(8-) + S-adenosyl-L-methionine + H2O in the intracellular. MNXR32316_i (EC 2.1.1.152), encoded by MetaCyc_GHTX_1625_MONOMER.
- H2O + uroporphyrinogen III(8-) ⇌ hydroxymethylbilane in the intracellular. MNXR32575_i (EC 4.2.1.75), encoded by MetaCyc_GHTX_550_MONOMER.
- 4 H(+) + H2O + 4 porphobilinogen(1-) ⇌ 4 H(+) + 4 NH4(+) + hydroxymethylbilane in the intracellular. MNXR37222_i (EC 2.5.1.61), encoded by MetaCyc_GHTX_549_MONOMER.
- H2O + dioxygen + an alkylamine ⇌ H(+) + NH4(+) + hydrogen peroxide + aldehyde in the intracellular. RCH2NH2:oxygen oxidoreductase(deaminating)(flavin-containing) (EC 1.4.3.10, 1.4.3.12, 1.4.3.21, 1.4.3.22, 1.4.3.4, 1.4.3.5, 1.4.3.8), encoded by MetaCyc_GHTX_2466_MONOMER or MetaCyc_GHTX_2672_MONOMER.
- H(+) + NH4(+) ⇌ NH4(+) in the intracellular. MNXR24226_i, no gene assigned.
- 2 H(+) + L-2-amino-3-oxobutanoate ⇌ ammonioacetone + CO(2) in the intracellular. R03758 (EC 1.1.1.103), no gene assigned.
- H(+) + NADH(2-) + a trans hexadecenoyl-[acp] ⇌ a palmitoyl-[acp] + NAD(+) in the intracellular. MNXR23954_i (EC 1.3.1.9), no gene assigned.
- H(+) + NADH(2-) + a trans dodec-2-enoyl-[acp] ⇌ a dodecanoyl-[acp] + NAD(+) in the intracellular. MNXR23952_i (EC 1.3.1.9), no gene assigned.
- H(+) + NADH(2-) + a trans-Δ2-decenoyl-[acp] ⇌ a decanoyl-[acp] + NAD(+) in the intracellular. MNXR23951_i (EC 1.3.1.9), no gene assigned.
- H(+) + NADH(2-) + a trans oct-2-enoyl-[acp] ⇌ an octanoyl-[acp] + NAD(+) in the intracellular. MNXR23950_i (EC 1.3.1.9), no gene assigned.
- H(+) + NADH(2-) + a trans hex-2-enoyl-[acp] ⇌ a hexanoyl-[acp] + NAD(+) in the intracellular. MNXR23949_i (EC 1.3.1.9), no gene assigned.
- H(+) + NADH(2-) + a crotonyl-[acp] ⇌ a butyryl-[acp] + NAD(+) in the intracellular. MNXR23948_i (EC 1.3.1.9), no gene assigned.
- 2 H(+) + NADH(2-) + urate ⇌ 9H-xanthine + H2O + NAD(+) in the intracellular. MNXR26379_i (EC 1.17.1.4), no gene assigned.
- 2 H2O + L-1-piperideine-6-carboxylate + NAD(+) ⇌ H(+) + NADH(2-) + L-2-aminoadipate in the intracellular. MNXR23091_i (EC 1.2.1.-), encoded by MetaCyc_GHTX_568_MONOMER.
- NADH(2-) + H2O ⇌ (6S)-6beta-hydroxy-1,4,5,6-tetrahydronicotinamide adenine dinucleotide in the intracellular. MNXR22348_i, no gene assigned.
- NADH(2-) + H2O ⇌ (6R)-6beta-hydroxy-1,4,5,6-tetrahydronicotinamide adenine dinucleotide in the intracellular. MNXR22349_i, no gene assigned.
- H(+) + NADH(2-) + a trans-octadec-2-enoyl-[acp] ⇌ a stearoyl-[acp] + NAD(+) in the intracellular. MNXR23934_i (EC 1.3.1.9), no gene assigned.
- H2O + a protein with N-terminal methionine ⇌ L-methionine zwitterion + a peptide in the intracellular. MNXR61744_i (EC 3.4.11.18), encoded by MetaCyc_GHTX_1466_MONOMER.
- H(+) + acetate + L-methionine zwitterion ⇌ methanethiol + O-acetyl-L-homoserine zwitterion in the intracellular. O-acetyl-L-homoserine:methanethiol 3-amino-3-carboxypropyltransferase (EC 2.5.1.49, 4.2.99.10), encoded by MetaCyc_GHTX_888_MONOMER or MetaCyc_GHTX_2428_MONOMER.
- 1-methylthio-xylulose 5-phosphate: C6H11O7PS + 2 H(+) ⇌ 1-deoxy-D-xylulose 5-phosphate(2-) + methanethiol in the intracellular. RXN-14007, no gene assigned.
- 4-methyl-5-(2-phosphonatooxyethyl)thiazole(2-) ⇌ C15815 + 1-deoxy-D-xylulose 5-phosphate(2-) + L-tyrosine zwitterion in the intracellular. R07464, encoded by DaAHT2_1422 or DaAHT2_1421.
- 2-iminoacetate + C15815 + L-tyrosine zwitterion ⇌ 4-methyl-5-(2-phosphonatooxyethyl)thiazole(2-) in the intracellular. R07465, encoded by DaAHT2_1422.
- H(+) + 2 L-methionine zwitterion ⇌ S-methyl-L-methionine zwitterion + homocysteine zwitterion in the intracellular. MNXR2930_i (EC 2.1.1.10), encoded by MetaCyc_GHTX_2532_MONOMER.
- protein polypeptide chain ⇌ a peptide in the intracellular. MNXR61742_i (EC 3.4.11.15, 3.4.11.20, 3.4.11.21, 3.4.11.3, 3.4.11.6, 3.4.18.1, 3.4.21.-, 3.4.21.1, 3.4.21.10, 3.4.21.100, 3.4.21.102, 3.4.21.103, 3.4.21.106, 3.4.21.107, 3.4.21.108, 3.4.21.109, 3.4.21.112, 3.4.21.117, 3.4.21.118, 3.4.21.12, 3.4.21.19, 3.4.21.2, 3.4.21.20, 3.4.21.25, 3.4.21.26, 3.4.21.3, 3.4.21.34, 3.4.21.35, 3.4.21.36, 3.4.21.37, 3.4.21.39, 3.4.21.4, 3.4.21.48, 3.4.21.49, 3.4.21.50, 3.4.21.53, 3.4.21.57, 3.4.21.59, 3.4.21.61, 3.4.21.62, 3.4.21.63, 3.4.21.64, 3.4.21.65, 3.4.21.66, 3.4.21.67, 3.4.21.70, 3.4.21.71, 3.4.21.76, 3.4.21.78, 3.4.21.79, 3.4.21.80, 3.4.21.81, 3.4.21.82, 3.4.21.90, 3.4.21.91, 3.4.21.92, 3.4.21.93, 3.4.21.94, 3.4.21.96, 3.4.21.97, 3.4.21.99, 3.4.22.1, 3.4.22.10, 3.4.22.15, 3.4.22.16, 3.4.22.2, 3.4.22.25, 3.4.22.27, 3.4.22.3, 3.4.22.30, 3.4.22.31, 3.4.22.32, 3.4.22.33, 3.4.22.34, 3.4.22.35, 3.4.22.37, 3.4.22.38, 3.4.22.39, 3.4.22.41, 3.4.22.42, 3.4.22.43, 3.4.22.44, 3.4.22.46, 3.4.22.47, 3.4.22.48, 3.4.22.50, 3.4.22.51, 3.4.22.52, 3.4.22.6, 3.4.22.67, 3.4.22.7, 3.4.22.8, 3.4.23.1, 3.4.23.12, 3.4.23.16, 3.4.23.18, 3.4.23.19, 3.4.23.2, 3.4.23.20, 3.4.23.21, 3.4.23.22, 3.4.23.23, 3.4.23.24, 3.4.23.25, 3.4.23.26, 3.4.23.28, 3.4.23.29, 3.4.23.3, 3.4.23.30, 3.4.23.31, 3.4.23.32, 3.4.23.34, 3.4.23.40, 3.4.23.41, 3.4.23.42, 3.4.23.44, 3.4.23.47, 3.4.23.49, 3.4.23.5, 3.4.24.1, 3.4.24.11, 3.4.24.12, 3.4.24.15, 3.4.24.17, 3.4.24.18, 3.4.24.20, 3.4.24.21, 3.4.24.22, 3.4.24.23, 3.4.24.24, 3.4.24.25, 3.4.24.26, 3.4.24.27, 3.4.24.28, 3.4.24.29, 3.4.24.30, 3.4.24.31, 3.4.24.33, 3.4.24.34, 3.4.24.35, 3.4.24.36, 3.4.24.37, 3.4.24.38, 3.4.24.39, 3.4.24.40, 3.4.24.41, 3.4.24.42, 3.4.24.43, 3.4.24.44, 3.4.24.45, 3.4.24.46, 3.4.24.47, 3.4.24.48, 3.4.24.49, 3.4.24.50, 3.4.24.51, 3.4.24.52, 3.4.24.53, 3.4.24.54, 3.4.24.6, 3.4.24.60, 3.4.24.61, 3.4.24.62, 3.4.24.63, 3.4.24.65, 3.4.24.66, 3.4.24.67, 3.4.24.69, 3.4.24.72, 3.4.24.73, 3.4.24.74, 3.4.24.78, 3.4.24.81, 3.4.24.83, 3.4.24.85, 3.4.25.1, 5.3.4.1), encoded by MetaCyc_GHTX_1226_MONOMER or MetaCyc_GHTX_1535_MONOMER or MetaCyc_GHTX_753_MONOMER or MetaCyc_GHTX_1335_MONOMER or MetaCyc_GHTX_2294_MONOMER or MetaCyc_GHTX_1337_MONOMER.
- H2O + a peptide ⇌ an L-amino acid + a peptide in the intracellular. MNXR61739_i (EC 3.4.11.1, 3.4.11.14, 3.4.11.16, 3.4.11.9, 3.4.16.5, 3.4.17.1, 3.4.17.18, 3.4.17.19), encoded by MetaCyc_GHTX_894_MONOMER.
- a cleaved type IV prepillin + a peptide ⇌ a type IV prepillin in the intracellular. MNXR61801_i (EC 3.4.23.43), encoded by MetaCyc_GHTX_2379_MONOMER.
- H2O + a peptide with a leader sequence ⇌ a leader sequence + a peptide in the intracellular. MNXR61786_i (EC 3.4.21.89), encoded by MetaCyc_GHTX_2364_MONOMER.